One subsystem of 166488Maize_C4GEM_vs1.0 (rtsantos3/RiceMM), a genome-scale metabolic model of an organism or community that the file does not name: 22 reactions.
The model file names no subsystems; reactions are grouped by the subsystem or pathway that their identifiers have in BiGG, VMH, KEGG or MetaCyc, so a group may be only a fragment of its pathway.

1. urophorphyrin III methylase (gb|AAB92676.1)
   2 S-Adenosyl-L-methionine + Uroporphyrinogen III => 2 S-Adenosyl-L-homocysteine + Precorrin 2  (cytosol )

2. uroporphyrinogen decarboxylase, putative / UPD, putative
   Uroporphyrinogen III => Coproporphyrinogen III + 4 CO2_c  (cytosol )

3. coproporphyrinogen III oxidase, putative / coproporphyrinogenase, putative / coprogen oxidase, putative
   Coproporphyrinogen III + Oxygen_c => Protoporphyrinogen IX + 2 CO2_c + 2 H2O_c  (cytosol )

4. hydroxymethylbilane synthase (porphobilinogen deaminase, chloroplast) (pre-uroporphyrinogen synthase)
   4 Porphobilinogen + H2O_c => Hydroxymethylbilane + 4 NH3_c  (cytosol )

5. magnesium-chelatase subunit chlD, chloroplast, putative / Mg-protoporphyrin IX chelatase, putative (CHLD)
   ATP_c + Protoporphyrin + Magnesium + H2O_c => ADP_c + Orthophosphate_c + Magnesium protoporphyrin + 2 H+_c  (cytosol )

6. protochlorophyllide reductase C, chloroplast / PCR C / NADPH-protochlorophyllide oxidoreductase C (PORC)
   Protochlorophyllide + NADPH + H+_c => Chlorophyllide + NADP+  (cytosol )

7. chlorophyll synthetase, putative
   Chlorophyllide + Phytyl diphosphate => Chlorophyll a + Pyrophosphate_c  (cytosol )

8. coronatine-responsive protein / coronatine-induced protein 1 (CORI1)
   Chlorophyll a + H2O_c => Chlorophyllide + Phytol  (cytosol )

9. glutamyl-tRNA reductase 2 / GluTR (HEMA2)
   L-Glutamyl-tRNA(Glu) + NADPH + H+_c => (S)-4-Amino-5-oxopentanoate + tRNA(Glu) + NADP+  (cytosol )

10. glutamate-1-semialdehyde 2,1-aminomutase 2 (GSA 2) / glutamate-1-semialdehyde aminotransferase 2 (GSA-AT 2)
   (S)-4-Amino-5-oxopentanoate => 5-Aminolevulinate  (cytosol )

11. porphobilinogen synthase, putative / delta-aminolevulinic acid dehydratase, putative
   2 5-Aminolevulinate => Porphobilinogen + 2 H2O_c  (cytosol )

12. dicarboxylate diiron protein, putative (Crd1)
   Magnesium protoporphyrin monomethyl ester + NADPH + H+_c + Oxygen_c <=> 13(1)-Hydroxy-magnesium-protoporphyrin IX 13-monomethyl ester + NADP+ + H2O_c  (cytosol )

13. dicarboxylate diiron protein, putative (Crd1)
   13(1)-Hydroxy-magnesium-protoporphyrin IX 13-monomethyl ester + NADPH + H+_c + Oxygen_c <=> 13(1)-Oxo-magnesium-protoporphyrin IX 13-monomethyl ester + NADP+ + 2 H2O_c  (cytosol )

14. dicarboxylate diiron protein, putative (Crd1)
   13(1)-Oxo-magnesium-protoporphyrin IX 13-monomethyl ester + NADPH + H+_c + Oxygen_c <=> Divinylprotochlorophyllide + NADP+ + 2 H2O_c  (cytosol )

15. protochlorophyllide reductase C, chloroplast / PCR C / NADPH-protochlorophyllide oxidoreductase C (PORC)
   Divinylprotochlorophyllide + NADPH + H+_c => Divinyl chlorophyllide a + NADP+  (cytosol )

16. glutamate-tRNA ligase (glutamyl-tRNA synthetase) (GluRS), putative
   tRNA(Glu) + L-Glutamate_c + ATP_c => L-Glutamyl-tRNA(Glu) + Pyrophosphate_c + AMP_c  (cytosol )

17. magnesium-protoporphyrin O-methyltransferase, putative / magnesium-protoporphyrin IX methyltransferase, putative
   S-Adenosyl-L-methionine + Magnesium protoporphyrin => S-Adenosyl-L-homocysteine + Magnesium protoporphyrin monomethyl ester  (cytosol )

18. protoporphyrinogen oxidase (PPOX)
   2 Protoporphyrinogen IX + 3 Oxygen_c => 2 Protoporphyrin + 6 H2O_c  (cytosol )

19. ferrochelatase II
   Protoporphyrin + Fe2+ => Heme + 2 H+_c  (cytosol )

20. coproporphyrinogen oxidase - related
   Coproporphyrinogen III + 2 S-Adenosyl-L-methionine => Protoporphyrinogen IX + 2 CO2_c + 2 L-Methionine + 2 5'-Deoxyadenosine  (cytosol )

21. phytochromobilin:ferredoxin oxidoreductase, chloroplast / phytochromobilin synthase (HY2)
   Biliverdin + Reduced ferredoxin => (3Z)-Phytochromobilin + Oxidized ferredoxin  (cytosol )

22. uroporphyrinogen decarboxylase, putative / UPD, putative
   Uroporphyrinogen I => Coproporphyrinogen I + 4 CO2_c  (cytosol )

Subsystem: Porphyrin and chlorophyll metabolism